Roseibacterium-elongatum (paromita98/RECONSTRUCTION-OF-GENOME-SCALE-METABOLIC-MODEL): Bifidobacterium shunt
Organism: Roseicyclus elongatus
37 reactions and 13 genes.

1. ATP:D-glucose 6-phosphotransferase (rxn00216_c0), EC 2.7.1.1, 2.7.1.2
   D-Glucose + ATP => H+ + ADP + D-glucose-6-phosphate  (cytosol)
   KEGG R00299; MetaNetX MNXR100612

2. D-glucose-6-phosphate aldose-ketose-isomerase (rxn00558_c0), EC 5.3.1.9
   D-glucose-6-phosphate <=> D-fructose-6-phosphate  (cytosol)
   Genes: NZ_CP004372_1_2918355_2916823
   KEGG R00771; MetaNetX MNXR106678

3. D-Fructose 6-phosphate:D-glyceraldehyde-3-phosphate glycolaldehyde transferase (rxn00785_c0), EC 2.2.1.1
   D-fructose-6-phosphate + Glyceraldehyde3-phosphate <=> D-Xylulose5-phosphate + D-Erythrose4-phosphate  (cytosol)
   Genes: NZ_CP004372_1_2388021_2386009
   KEGG R01067; MetaNetX MNXR106812

4. D-Ribulose-5-phosphate 3-epimerase (rxn01116_c0), EC 5.1.3.1
   D-Ribulose5-phosphate <=> D-Xylulose5-phosphate  (cytosol)
   Genes: NZ_CP004372_1_409752_410360
   KEGG R01529; MetaNetX MNXR104083

5. Sedoheptulose-7-phosphate:D-glyceraldehyde-3-phosphate glycolaldehyde transferase (rxn01200_c0), EC 2.2.1.1
   Glyceraldehyde3-phosphate + Sedoheptulose7-phosphate <=> ribose-5-phosphate + D-Xylulose5-phosphate  (cytosol)
   Genes: NZ_CP004372_1_2388021_2386009
   MetaNetX MNXR107105

6. D-ribose-5-phosphate aldose-ketose-isomerase (rxn00777_c0), EC 5.3.1.6
   ribose-5-phosphate <=> D-Ribulose5-phosphate  (cytosol)
   Genes: NZ_CP004372_1_83838_83062
   MetaNetX MNXR106809

7. D-ribose-5-phosphate aldose-ketose-isomerase (rxn15114_c0), EC 5.3.1.6
   alpha-D-Ribose 5-phosphate <=> D-Ribulose5-phosphate  (cytosol)
   Genes: NZ_CP004372_1_83838_83062

8. sedoheptulose-7-phosphate:D-glyceraldehyde-3-phosphate glycolaldehydetransferase (rxn04443_c0), EC 2.2.1.1
   ribose-5-phosphate + Aminofructose 6-phosphate <=> Sedoheptulose7-phosphate + Iminoerythrose 4-phosphate  (cytosol)
   Genes: NZ_CP004372_1_2388021_2386009
   MetaNetX MNXR110376

9. sedoheptulose-7-phosphate:D-glyceraldehyde-3-phosphate glyceronetransferase (rxn01333_c0), EC 2.2.1.2
   Glyceraldehyde3-phosphate + Sedoheptulose7-phosphate <=> D-fructose-6-phosphate + D-Erythrose4-phosphate  (cytosol)
   Genes: NZ_CP004372_1_1852262_1851612
   KEGG R08575; MetaNetX MNXR112107

10. beta-D-Glucose 6-phosphate ketol-isomerase (rxn02380_c0), EC 5.3.1.9
   beta-D-Glucose 6-phosphate <=> D-fructose-6-phosphate  (cytosol)
   Genes: NZ_CP004372_1_2918355_2916823

11. beta-D-Fructose 6-phosphate:D-glyceraldehyde-3-phosphate glycolaldehyde transferase (rxn15271_c0), EC 2.2.1.1
   Glyceraldehyde3-phosphate + 6-O-phosphonato-beta-D-fructofuranose <=> D-Xylulose5-phosphate + D-Erythrose4-phosphate  (cytosol)
   Genes: NZ_CP004372_1_2388021_2386009

12. D-xylulose-5-phosphate:thiamin diphosphate glycolaldehydetransferase (rxn04676_c0), EC 2.2.1.1
   TPP + D-Xylulose5-phosphate <=> Glyceraldehyde3-phosphate + 2-(1,2-Dihydroxyethyl)-TPP  (cytosol)
   Genes: NZ_CP004372_1_2388021_2386009
   KEGG R06861; MetaNetX MNXR110598

13. D-Glyceraldehyde-3-phosphate:NAD+ oxidoreductase(phosphorylating) (rxn00781_c0), EC 1.2.1.12
   Phosphate + NAD + Glyceraldehyde3-phosphate <=> H+ + NADH + 1,3-Bisphospho-D-glycerate  (cytosol)
   Genes: NZ_CP004372_1_2380968_2379979 or NZ_CP004372_1_2384743_2383748 or NZ_CP004372_1_3323802_3322834 or NZ_CP004372_1_562594_561608
   KEGG R01061; MetaNetX MNXR100040

14. ATP:3-phospho-D-glycerate 1-phosphotransferase (rxn01100_c0), EC 2.7.2.3
   ATP + 3-Phosphoglycerate <=> ADP + 1,3-Bisphospho-D-glycerate  (cytosol)
   Genes: NZ_CP004372_1_2379830_2378658
   KEGG R01512; MetaNetX MNXR102538

15. Sedoheptulose-7-phosphate:D-glyceraldehyde-3-phosphate glycolaldehyde transferase (rxn15228_c0), EC 2.2.1.1
   Glyceraldehyde3-phosphate + Sedoheptulose7-phosphate <=> D-Xylulose5-phosphate + alpha-D-Ribose 5-phosphate  (cytosol)
   Genes: NZ_CP004372_1_2388021_2386009

16. sedoheptulose-7-phosphate:D-glyceraldehyde-3-phosphate glycolaldehydetransferase (rxn15630_c0), EC 2.2.1.1
   Aminofructose 6-phosphate + alpha-D-Ribose 5-phosphate <=> Sedoheptulose7-phosphate + Iminoerythrose 4-phosphate  (cytosol)
   Genes: NZ_CP004372_1_2388021_2386009

17. D-Sedoheptulose-7-phosphate:thiamin diphosphate glycolaldehydetransferase (rxn04678_c0), EC 2.2.1.1
   TPP + Sedoheptulose7-phosphate <=> ribose-5-phosphate + 2-(1,2-Dihydroxyethyl)-TPP  (cytosol)
   Genes: NZ_CP004372_1_2388021_2386009
   MetaNetX MNXR110600

18. D-Sedoheptulose-7-phosphate:thiamin diphosphate glycolaldehydetransferase (rxn15640_c0), EC 2.2.1.1
   TPP + Sedoheptulose7-phosphate <=> 2-(1,2-Dihydroxyethyl)-TPP + alpha-D-Ribose 5-phosphate  (cytosol)
   Genes: NZ_CP004372_1_2388021_2386009

19. alpha-D-Glucose 6-phosphate ketol-isomerase (rxn01977_c0), EC 5.3.1.9
   D-glucose-6-phosphate <=> beta-D-Glucose 6-phosphate  (cytosol)
   Genes: NZ_CP004372_1_2918355_2916823

20. ATP:acetate phosphotransferase (rxn00225_c0), EC 2.7.2.15, 2.7.2.1
   ATP + Acetate <=> ADP + Acetylphosphate  (cytosol)
   KEGG R00315; MetaNetX MNXR95269

21. 2-phospho-D-glycerate hydro-lyase (phosphoenolpyruvate-forming) (rxn00459_c0), EC 4.2.1.11
   2-Phospho-D-glycerate <=> H2O + Phosphoenolpyruvate  (cytosol)
   Genes: NZ_CP004372_1_2459200_2457929
   KEGG R00658; MetaNetX MNXR97932

22. ATP:pyruvate 2-O-phosphotransferase (rxn00148_c0), EC 2.7.1.40
   H+ + ADP + Phosphoenolpyruvate => Pyruvate + ATP  (cytosol)
   KEGG R00200; MetaNetX MNXR103371

23. (S)-Lactate:NAD+ oxidoreductase (rxn00499_c0), EC 1.1.1.27
   NAD + L-Lactate <=> H+ + Pyruvate + NADH  (cytosol)
   Genes: NZ_CP004372_1_193946_193083
   KEGG R00703; MetaNetX MNXR101040

24. GTP:pyruvate 2-O-phosphotransferase (rxn00304_c0), EC 2.7.1.40
   H+ + Phosphoenolpyruvate + GDP => Pyruvate + GTP  (cytosol)
   KEGG R00430; MetaNetX MNXR100460

25. CTP:pyruvate 2-O-phosphotransferase (rxn00411_c0), EC 2.7.1.40
   H+ + Phosphoenolpyruvate + CDP => Pyruvate + CTP  (cytosol)
   KEGG R00572; MetaNetX MNXR103373

26. UTP:pyruvate 2-O-phosphotransferase (rxn00460_c0), EC 2.7.1.40
   H+ + UDP + Phosphoenolpyruvate => Pyruvate + UTP  (cytosol)
   KEGG R00659; MetaNetX MNXR103372

27. ITP:pyruvate 2-O-phosphotransferase (rxn00517_c0), EC 2.7.1.40
   H+ + Phosphoenolpyruvate + IDP => Pyruvate + ITP  (cytosol)
   KEGG R00724; MetaNetX MNXR103374

28. dATP:pyruvate 2-O-phosphotransferase (rxn00840_c0), EC 2.7.1.40
   H+ + Phosphoenolpyruvate + dADP => Pyruvate + dATP  (cytosol)
   KEGG R01138; MetaNetX MNXR97145

29. dGTP:pyruvate 2-O-phosphotransferase (rxn01354_c0), EC 2.7.1.40
   H+ + Phosphoenolpyruvate + dGDP => Pyruvate + dGTP  (cytosol)
   KEGG R01858; MetaNetX MNXR95613

30. NTP:pyruvate O2-phosphotransferase (rxn01667_c0), EC 2.7.1.40
   H+ + Phosphoenolpyruvate + NDP => Pyruvate + NTP  (cytosol)
   KEGG R02320; MetaNetX MNXR107441

31. 2-Phospho-D-glycerate 2,3-phosphomutase (rxn01106_c0), EC 5.4.2.12
   2-Phospho-D-glycerate <=> 3-Phosphoglycerate  (cytosol)
   Genes: NZ_CP004372_1_930346_931866
   KEGG R01518; MetaNetX MNXR102547

32. ATP:beta-D-glucose 6-phosphotransferase (rxn01169_c0), EC 2.7.1.1, 2.7.1.2
   beta-D-Glucose + ATP => H+ + ADP + beta-D-Glucose 6-phosphate  (cytosol)
   KEGG R01600; MetaNetX MNXR107081

33. 3-Mercaptolactate:NAD+ oxidoreductase (rxn02228_c0), EC 1.1.1.27
   NAD + 3-Mercaptolactate <=> H+ + NADH + Mercaptopyruvate  (cytosol)
   Genes: NZ_CP004372_1_193946_193083
   KEGG R03104; MetaNetX MNXR107949

34. 3-Phospho-D-erythronate hydro-lyase (rxn02936_c0), EC 4.2.1.11
   3-Phospho-D-erythronate <=> H2O + Phosphoenol-4-deoxy-3-tetrulosonate  (cytosol)
   Genes: NZ_CP004372_1_2459200_2457929
   KEGG R04206; MetaNetX MNXR108733

35. ATP:alpha-D-glucose 6-phosphotransferase (rxn15249_c0), EC 2.7.1.1, 2.7.1.2
   ATP + ALPHA-D-GLUCOSE => H+ + ADP + 6-O-phosphonato-alpha-D-glucopyranose  (cytosol)

36. alpha-D-Glucose 6-phosphate ketol-isomerase (rxn15364_c0), EC 5.3.1.9
   6-O-phosphonato-alpha-D-glucopyranose <=> 6-O-phosphonato-beta-D-fructofuranose  (cytosol)
   Genes: NZ_CP004372_1_2918355_2916823

37. Ribulose Phosphate 3 Epimerase (rxn33862_c0), EC 5.1.3.1
   L-ribulose-5-phosphate <=> L-Xylulose 5-phosphate  (cytosol)
   Genes: NZ_CP004372_1_409752_410360